82135.84 (emmamglass/bacterialvaginosis_interactions): Aminobenzoate degradation
Organism: Fannyhessea vaginae
4 reactions and 4 genes.
The model file names no subsystems; reactions are grouped by the subsystem or pathway that their identifiers have in BiGG, VMH, KEGG or MetaCyc, so a group may be only a fragment of its pathway.
Gene identifiers with a prefix, such as phr:C6569_00880, appear to be sequence matches in KEGG and can belong to other species.

1. vanillin:NAD oxidoreductase, EC 1.2.1.67
   NAD + Vanillin + H2O <=> NADH + Vanillate + 2 H+  (cytosol)
   Genes: phr:C6569_00880

2. Acylamide aminohydrolase, EC 3.5.1.4
   Benzamide + H2O => Benzoate + NH3  (cytosol)
   Genes: lagg:B0E33_10030

3. (S)-2-Hydroxy-2-Phenylacetate:Acceptor 2-Oxidoreductase, EC 1.1.99.31
   (S)-Mandelate + FMN <=> FMNH2 + Benzoylformate  (cytosol)
   Genes: bhm:D558_0941

4. 4-Nitrophenylphosphatase, EC 3.1.3.1, 3.1.3.2, 3.1.3.41
   4-Nitrophenyl phosphate + H2O <=> PNP + Phosphate  (cytosol)
   Genes: pswu:SY83_17930

Genes: phr:C6569_00880, lagg:B0E33_10030, bhm:D558_0941, pswu:SY83_17930